One subsystem of GCA_013304445.1 (dienerlab/2026_strain_course), a genome-scale metabolic model of an organism or community that the file does not name: 114 reactions and 6 genes.

- ATP + CoA + Butyrate → PPi + H+ + AMP + Butyryl-CoA in the cytosol. Butanoate:CoA ligase (AMP-forming) (EC 6.2.1.2, 6.2.1.3), no gene assigned.
- ATP + CoA + Palmitate → PPi + H+ + AMP + Palmitoyl-CoA in the cytosol. Palmitate:CoA ligase (AMP-forming) (EC 6.2.1.2, 6.2.1.3), no gene assigned.
- ATP + CoA + fa1 → PPi + AMP + fa1coa in the cytosol. FACOAL140(ISO) (EC 6.2.1.2, 6.2.1.3), no gene assigned.
- ATP + CoA + fa4 → PPi + AMP + fa4coa in the cytosol. FACOAL150(anteiso) (EC 6.2.1.2, 6.2.1.3), no gene assigned.
- ATP + CoA + fa3 → PPi + AMP + fa3coa in the cytosol. FACOAL150(ISO) (EC 6.2.1.2, 6.2.1.3), no gene assigned.
- ATP + CoA + fa6 → PPi + AMP + fa6coa in the cytosol. FACOAL160(ISO) (EC 6.2.1.2, 6.2.1.3), no gene assigned.
- ATP + CoA + fa12 → PPi + AMP + fa12coa in the cytosol. FACOAL170(anteiso) (EC 6.2.1.2, 6.2.1.3), no gene assigned.
- ATP + CoA + fa11 → PPi + AMP + fa11coa in the cytosol. FACOAL170(ISO) (EC 6.2.1.2, 6.2.1.3), no gene assigned.
- H+ + NADH + (2E)-Dodecenoyl-[acp] → NAD + Dodecanoyl-ACP in the cytosol. Dodecanoyl-[acyl-carrier protein]:malonyl-CoA C-acyltransferase(decarboxylating, oxoacyl- and enoyl-reducing) (EC 1.3.1.9), encoded by JAAITA010000001_1_267 or JAAITA010000004_1_145.
- H+ + Dodecanoyl-ACP + Malonyl-acyl-carrierprotein- → CO2 + 3-oxotetradecanoyl-acp + ACP in the cytosol. dodecanoyl-[acyl-carrier-protein]:malonyl-[acyl-carrier-protein] C-acyltransferase (decarboxylating) (EC 2.3.1.179, 2.3.1.41), encoded by JAAITA010000001_1_273 or JAAITA010000001_1_295 or JAAITA010000004_1_145.
- NADP + HMA ⇌ H+ + NADPH + 3-oxotetradecanoyl-acp in the cytosol. (3R)-3-Hydroxytetradecanoyl-[acyl-carrier-protein]:NADP+ oxidoreductase (EC 2.3.1.85, 2.3.1.86), encoded by JAAITA010000004_1_145.
- H2O + Dodecanoyl-ACP → H+ + ACP + ddca in the cytosol. Dodecanoyl-[acyl-carrier-protein] hydrolase (EC 3.1.2.21), encoded by JAAITA010000001_1_204 or JAAITA010000001_1_286.
- ATP + CoA + ddca → PPi + H+ + AMP + Lauroyl-CoA in the cytosol. acyl-coenzyme A ligase (EC 6.2.1.2, 6.2.1.3), no gene assigned.
- (R)-3-Hydroxybutanoyl-[acyl-carrier protein] → H2O + But-2-enoyl-[acyl-carrier protein] in the cytosol. (3R)-3-Hydroxybutanoyl-[acyl-carrier-protein] hydro-lyase (EC 4.2.1.59), no gene assigned.
- H+ + NADH + But-2-enoyl-[acyl-carrier protein] → NAD + Butyryl-ACP in the cytosol. Butyryl-[acyl-carrier protein]:malonyl-CoA C-acyltransferase(decarboxylating, oxoacyl- and enoyl-reducing) (EC 1.3.1.9), encoded by JAAITA010000001_1_267 or JAAITA010000004_1_145.
- H+ + Butyryl-ACP + Malonyl-acyl-carrierprotein- → CO2 + 3-Oxohexanoyl-[acp] + ACP in the cytosol. butyryl-[acyl-carrier protein]:malonyl-[acyl-carrier-protein] C-acyltransferase (decarboxylating) (EC 2.3.1.179, 2.3.1.41), encoded by JAAITA010000001_1_273 or JAAITA010000001_1_295 or JAAITA010000004_1_145.
- NADP + D-3-Hydroxyhexanoyl-[acp] ⇌ H+ + NADPH + 3-Oxohexanoyl-[acp] in the cytosol. (3R)-3-Hydroxyhexanoyl-[acyl-carrier-protein]:NADP+ oxidoreductase (EC 2.3.1.85, 2.3.1.86), encoded by JAAITA010000004_1_145.
- (R)-3-Hydroxyacyl-[acyl-carrier protein] ⇌ H2O + But-2-enoyl-[acyl-carrier protein] in the cytosol. 3-hydroxyacyl-[acyl-carrier-protein] dehydratase (n-C4:0) (EC 4.2.1.59), no gene assigned.
- D-3-Hydroxyhexanoyl-[acp] ⇌ H2O + (2E)-Hexenoyl-[acp] in the cytosol. (3R)-3-Hydroxybutanoyl-[acyl-carrier-protein] hydro-lyase (EC 2.3.1.85, 2.3.1.86), encoded by JAAITA010000004_1_145.
- H+ + NADH + (2E)-Hexenoyl-[acp] → NAD + Hexanoyl-ACP in the cytosol. Hexanoyl-[acyl-carrier protein]:malonyl-CoA C-acyltransferase(decarboxylating, oxoacyl- and enoyl-reducing) (EC 1.3.1.9), encoded by JAAITA010000001_1_267 or JAAITA010000004_1_145.
- H+ + Hexanoyl-ACP + Malonyl-acyl-carrierprotein- → CO2 + 3-oxooctanoyl-acp + ACP in the cytosol. hexanoyl-[acyl-carrier protein]:malonyl-[acyl-carrier-protein] C-acyltransferase (decarboxylating) (EC 2.3.1.179, 2.3.1.41), encoded by JAAITA010000001_1_273 or JAAITA010000001_1_295 or JAAITA010000004_1_145.
- NADP + (R)-3-Hydroxyoctanoyl-[acyl-carrier protein] ⇌ H+ + NADPH + 3-oxooctanoyl-acp in the cytosol. (3R)-3-Hydroxyoctanoyl-[acyl-carrier-protein]:NADP+ oxidoreductase (EC 2.3.1.85, 2.3.1.86), encoded by JAAITA010000004_1_145.
- R-3-hydroxypalmitoyl-acyl-carrierprotein- ⇌ H2O + (2E)-Hexadecenoyl-[acp] in the cytosol. (3R)-3-Hydroxypalmitoyl-[acyl-carrier-protein] hydro-lyase (EC 2.3.1.85, 2.3.1.86), encoded by JAAITA010000004_1_145.
- H+ + NADH + (2E)-Hexadecenoyl-[acp] → NAD + hexadecanoyl-acp in the cytosol. Hexadecanoyl-[acyl-carrier protein]:malonyl-CoA C-acyltransferase(decarboxylating, oxoacyl- and enoyl-reducing) (EC 1.3.1.9), encoded by JAAITA010000001_1_267 or JAAITA010000004_1_145.
- H+ + NADH + (2E)-Hexadecenoyl-[acp] → NAD + Palmitoyl-ACP in the cytosol. trans hexadecenoyl-[acp] reductase (EC 1.3.1.9), encoded by JAAITA010000001_1_267.
- H+ + Malonyl-acyl-carrierprotein- + Palmitoyl-ACP → CO2 + ACP + 3-Oxooctadecanoyl-[acyl-carrier protein] in the cytosol. 3-oxoacyl-[acyl-carrier-protein] synthase (n-C18:0) (EC 2.3.1.179, 2.3.1.41), encoded by JAAITA010000001_1_295.
- H+ + NADPH + 3-Oxooctadecanoyl-[acyl-carrier protein] ⇌ NADP + R-3-Hydroxyoctadecanoyl-acyl-carrierprotein- in the cytosol. 3-oxoacyl-[acyl-carrier-protein] reductase (n-C18:0) (EC 1.1.1.100), no gene assigned.
- R-3-Hydroxyoctadecanoyl-acyl-carrierprotein- → H2O + trans-octadec-2-enoyl-[acyl-carrier protein] in the cytosol. 3-hydroxyacyl-[acyl-carrier-protein] dehydratase (n-C18:0) (EC 4.2.1.59), no gene assigned.
- (R)-3-Hydroxyoctanoyl-[acyl-carrier protein] → H2O + (2E)-Octenoyl-[acp] in the cytosol. (3R)-3-Hydroxybutanoyl-[acyl-carrier-protein] hydro-lyase (EC 2.3.1.85, 2.3.1.86), encoded by JAAITA010000004_1_145.
- H+ + NADH + (2E)-Octenoyl-[acp] → NAD + Octanoyl-ACP in the cytosol. Octanoyl-[acyl-carrier protein]:malonyl-CoA C-acyltransferase(decarboxylating, oxoacyl- and enoyl-reducing) (EC 1.3.1.9), encoded by JAAITA010000001_1_267 or JAAITA010000004_1_145.
- H+ + Octanoyl-ACP + Malonyl-acyl-carrierprotein- → CO2 + 3-oxodecanoyl-acp + ACP in the cytosol. Octanoyl-[acyl-carrier protein]:malonyl-[acyl-carrier-protein] C-acyltransferase (decarboxylating) (EC 2.3.1.179, 2.3.1.41), encoded by JAAITA010000001_1_273 or JAAITA010000001_1_295 or JAAITA010000004_1_145.
- H+ + NADPH + 3-oxodecanoyl-acp → NADP + (R)-3-Hydroxydecanoyl-[acyl-carrier protein] in the cytosol. (3R)-3-Hydroxydecanoyl-[acyl-carrier-protein]:NADP+ oxidoreductase (EC 2.3.1.85, 2.3.1.86), encoded by JAAITA010000004_1_145.
- (R)-3-Hydroxydecanoyl-[acyl-carrier protein] ⇌ H2O + (2E)-Decenoyl-[acp] in the cytosol. (3R)-3-Hydroxybutanoyl-[acyl-carrier-protein] hydro-lyase (EC 2.3.1.85, 2.3.1.86), encoded by JAAITA010000004_1_145.
- H+ + NADH + (2E)-Decenoyl-[acp] → NAD + Decanoyl-ACP in the cytosol. Decanoyl-[acyl-carrier protein]:malonyl-CoA C-acyltransferase(decarboxylating, oxoacyl- and enoyl-reducing) (EC 1.3.1.9), encoded by JAAITA010000001_1_267 or JAAITA010000004_1_145.
- H+ + Decanoyl-ACP + Malonyl-acyl-carrierprotein- → CO2 + 3-oxododecanoyl-acp + ACP in the cytosol. Decanoyl-[acyl-carrier protein]:malonyl-[acyl-carrier-protein] C-acyltransferase (decarboxylating) (EC 2.3.1.179, 2.3.1.41), encoded by JAAITA010000001_1_273 or JAAITA010000001_1_295 or JAAITA010000004_1_145.
- NADP + D-3-Hydroxydodecanoyl-[acp] ⇌ H+ + NADPH + 3-oxododecanoyl-acp in the cytosol. (3R)-3-Hydroxydodecanoyl-[acyl-carrier-protein]:NADP+ oxidoreductase (EC 2.3.1.85, 2.3.1.86), encoded by JAAITA010000004_1_145.
- H2O + Decanoyl-ACP → H+ + ACP + Decanoate in the cytosol. fatty-acyl-ACP hydrolase (EC 3.1.2.14), no gene assigned.
- ATP + CoA + Decanoate → PPi + H+ + AMP + Decanoyl-CoA in the cytosol. fatty-acid--CoA ligase (decanoate), peroxisomal (EC 6.2.1.2, 6.2.1.3), no gene assigned.
- H2O + Octanoyl-ACP → H+ + ACP + octanoate in the cytosol. fatty-acyl-ACP hydrolase (EC 3.1.2.14), no gene assigned.
- ATP + CoA + octanoate → PPi + H+ + AMP + Octanoyl-CoA in the cytosol. octanoyl-CoA ligase (EC 6.2.1.2, 6.2.1.3), no gene assigned.
- HMA ⇌ H2O + (2E)-Tetradecenoyl-[acp] in the cytosol. (3R)-3-Hydroxypalmitoyl-[acyl-carrier-protein] hydro-lyase (EC 2.3.1.85, 2.3.1.86), encoded by JAAITA010000004_1_145.
- H+ + NADH + (2E)-Tetradecenoyl-[acp] → NAD + Myristoyl-ACP in the cytosol. Tetradecanoyl-[acyl-carrier protein]:malonyl-CoA C-acyltransferase(decarboxylating, oxoacyl- and enoyl-reducing) (EC 1.3.1.9), encoded by JAAITA010000001_1_267 or JAAITA010000004_1_145.
- H+ + Myristoyl-ACP + Malonyl-acyl-carrierprotein- → CO2 + 3-oxohexadecanoyl-acp + ACP in the cytosol. Tetradecanoyl-[acyl-carrier protein]:malonyl-[acyl-carrier-protein] C-acyltransferase (decarboxylating) (EC 2.3.1.179, 2.3.1.41), encoded by JAAITA010000001_1_273 or JAAITA010000001_1_295 or JAAITA010000004_1_145.
- NADP + R-3-hydroxypalmitoyl-acyl-carrierprotein- ⇌ H+ + NADPH + 3-oxohexadecanoyl-acp in the cytosol. (3R)-3-Hydroxypalmitoyl-[acyl-carrier-protein]:NADP+ oxidoreductase (EC 2.3.1.85, 2.3.1.86), encoded by JAAITA010000004_1_145.
- H2O + Myristoyl-ACP → H+ + ACP + Myristic acid in the cytosol. fatty-acyl-ACP hydrolase (EC 3.1.2.14), no gene assigned.
- ATP + CoA + Myristic acid → PPi + H+ + AMP + Myristoyl-CoA in the cytosol. acyl-coenzyme A ligase (EC 6.2.1.2, 6.2.1.3), no gene assigned.
- NADP + (R)-3-Hydroxybutanoyl-[acyl-carrier protein] ⇌ H+ + NADPH + Acetoacetyl-ACP in the cytosol. (3R)-3-Hydroxybutanoyl-[acyl-carrier protein]:NADP+ oxidoreductase (EC 2.3.1.85, 2.3.1.86), encoded by JAAITA010000004_1_145.
- H+ + Malonyl-acyl-carrierprotein- + Acetyl-ACP → CO2 + Acetoacetyl-ACP + ACP in the cytosol. Acyl-[acyl-carrier-protein]:malonyl-[acyl-carrier-protein] C-acyltransferase (decarboxylating) (EC 2.3.1.179, 2.3.1.41), encoded by JAAITA010000001_1_273 or JAAITA010000001_1_295 or JAAITA010000004_1_145.
- H+ + NADPH + 4-methyl-3-oxo-hexanoyl-ACP ⇌ NADP + 4-methyl-3-hydroxy-hexanoyl-ACP in the cytosol. 4-methyl-3-oxo-hexanoyl-ACP:NADP+ oxidoreductase (EC 1.1.1.100), no gene assigned.
- H+ + NADPH + 6-methyl-3-oxo-octanoyl-ACP ⇌ NADP + 6-methyl-3-hydroxy-octanoyl-ACP in the cytosol. 6-methyl-3-oxo-octanoyl-ACP:NADP+ oxidoreductase (EC 1.1.1.100), no gene assigned.
- H+ + NADPH + 8-methyl-3-oxo-decanoyl-ACP ⇌ NADP + 8-methyl-3-hydroxy-decanoyl-ACP in the cytosol. 8-methyl-3-oxo-decanoyl-ACP:NADP+ oxidoreductase (EC 1.1.1.100), no gene assigned.
- H+ + NADPH + 10-methyl-3-oxo-dodecanoyl-ACP ⇌ NADP + 10-methyl-3-hydroxy-dodecanoyl-ACP in the cytosol. 10-methyl-3-oxo-dodecanoyl-ACP:NADP+ oxidoreductase (EC 1.1.1.100), no gene assigned.
- H+ + NADPH + 12-methyl-3-oxo-tetra-decanoyl-ACP ⇌ NADP + 12-methyl-3-hydroxy-tetra-decanoyl-ACP in the cytosol. 12-methyl-3-oxo-tetra-decanoyl-ACP:NADP+ oxidoreductase (EC 1.1.1.100), no gene assigned.
- H+ + NADPH + 14-methyl-3-oxo-hexa-decanoyl-ACP ⇌ NADP + 14-methyl-3-hydroxy-hexa-decanoyl-ACP in the cytosol. 14-methyl-3-oxo-hexa-decanoyl-ACP:NADP+ oxidoreductase (EC 1.1.1.100), no gene assigned.
- H+ + NADPH + 5-methyl-3-oxo-hexanoyl-ACP ⇌ NADP + 5-methyl-3-hydroxy-hexanoyl-ACP in the cytosol. 5-methyl-3-oxo-hexanoyl-ACP:NADP+ oxidoreductase (EC 1.1.1.100), no gene assigned.
- H+ + NADPH + 7-methyl-3-oxo-octanoyl-ACP ⇌ NADP + 7-methyl-3-hydroxy-octanoyl-ACP in the cytosol. 7-methyl-3-oxo-octanoyl-ACP:NADP+ oxidoreductase (EC 1.1.1.100), no gene assigned.
- H+ + NADPH + 9-methyl-3-oxo-decanoyl-ACP ⇌ NADP + 9-methyl-3-hydroxy-decanoyl-ACP in the cytosol. 9-methyl-3-oxo-decanoyl-ACP:NADP+ oxidoreductase (EC 1.1.1.100), no gene assigned.
- H+ + NADPH + 11-methyl-3-oxo-dodecanoyl-ACP ⇌ NADP + 11-methyl-3-hydroxy-dodecanoyl-ACP in the cytosol. 11-methyl-3-oxo-dodecanoyl-ACP:NADP+ oxidoreductase (EC 1.1.1.100), no gene assigned.
- H+ + NADPH + 13-methyl-3-oxo-tetra-decanoyl-ACP ⇌ NADP + 13-methyl-3-hydroxy-tetra-decanoyl-ACP in the cytosol. 13-methyl-3-oxo-tetra-decanoyl-ACP:NADP+ oxidoreductase (EC 1.1.1.100), no gene assigned.
- H+ + NADPH + 15-methyl-3-oxo-hexa-decanoyl-ACP ⇌ NADP + 15-methyl-3-hydroxy-hexa-decanoyl-ACP in the cytosol. 15-methyl-3-oxo-hexa-decanoyl-ACP:NADP+ oxidoreductase (EC 1.1.1.100), no gene assigned.
- H+ + NADPH + 4-methyl-3-oxo-pentanoyl-ACP ⇌ NADP + 4-methyl-3-hydroxy-pentanoyl-ACP in the cytosol. 4-methyl-3-oxo-pentanoyl-ACP:NADP+ oxidoreductase (EC 1.1.1.100), no gene assigned.
- H+ + NADPH + 6-methyl-3-oxo-heptanoyl-ACP ⇌ NADP + 6-methyl-3-hydroxy-heptanoyl-ACP in the cytosol. 6-methyl-3-oxo-heptanoyl-ACP:NADP+ oxidoreductase (EC 1.1.1.100), no gene assigned.
- H+ + NADPH + 8-methyl-3-oxo-nonanoyl-ACP ⇌ NADP + 8-methyl-3-hydroxy-nonanoyl-ACP in the cytosol. 8-methyl-3-oxo-nonanoyl-ACP:NADP+ oxidoreductase (EC 1.1.1.100), no gene assigned.
- H+ + NADPH + 10-methyl-3-oxo-undecanoyl-ACP ⇌ NADP + 10-methyl-3-hydroxy-undecanoyl-ACP in the cytosol. 10-methyl-3-oxo-undecanoyl-ACP:NADP+ oxidoreductase (EC 1.1.1.100), no gene assigned.
- H+ + NADPH + 12-methyl-3-oxo-tridecanoyl-ACP ⇌ NADP + 12-methyl-3-hydroxy-tridecanoyl-ACP in the cytosol. 12-methyl-3-oxo-tridecanoyl-ACP:NADP+ oxidoreductase (EC 1.1.1.100), no gene assigned.
- H+ + NADPH + 14-methyl-3-oxo-pentadecanoyl-ACP ⇌ NADP + 14-methyl-3-hydroxy-pentadecanoyl-ACP in the cytosol. 14-methyl-3-oxo-pentadecanoyl-ACP:NADP+ oxidoreductase (EC 1.1.1.100), no gene assigned.
- H+ + NADPH + 3-Oxooctodecanoyl-ACP ⇌ NADP + 3-Hydroxyoctodecanoyl-ACP in the cytosol. 3-Hydroxyoctodecanoyl-ACP:NADP+ oxidoreductase (EC 1.1.1.100), no gene assigned.
- H+ + NADH + trans-2,3-Dehydroacyl-[acyl-carrier protein] → NAD + Acyl-[acyl-carrier protein] in the cytosol. acyl-[acyl-carrier-protein]:NAD+ oxidoreductase (EC 1.3.1.9), encoded by JAAITA010000001_1_267.
- R-3-hydroxypalmitoyl-acyl-carrierprotein- ⇌ H2O + 2-Hexadecenoyl-[acyl-carrier protein] in the cytosol. (3R)-3-Hydroxypalmitoyl-[acyl-carrier protein] hydro-lyase (EC 4.2.1.59), no gene assigned.
- H+ + NADH + (2E)-Octadecenoyl-[acp] → NAD + Stearoyl-[acyl-carrier protein] in the cytosol. rxn07579 (EC 1.3.1.9), encoded by JAAITA010000001_1_267.
- H2O + Stearoyl-[acyl-carrier protein] → H+ + ACP + ocdca in the cytosol. RXN-9548 (EC 3.1.2.14), no gene assigned.
- ATP + CoA + ocdca → PPi + H+ + AMP + strcoa in the cytosol. acyl-coenzyme A ligase (EC 6.2.1.2, 6.2.1.3), no gene assigned.
- H+ + Malonyl-acyl-carrierprotein- + cis-dec-3-enoyl-[acyl-carrier protein] → CO2 + ACP + 3-oxo-cis-dodec-5-enoyl-[acyl-carrier protein] in the cytosol. 3-oxoacyl-[acyl-carrier-protein] synthase (n-C12:1) (EC 2.3.1.179, 2.3.1.41), encoded by JAAITA010000001_1_295.
- H+ + NADPH + 3-oxo-cis-dodec-5-enoyl-[acyl-carrier protein] ⇌ NADP + (R)-3-hydroxy-cis-dodec-5-enoyl-[acyl-carrier protein] in the cytosol. 3-oxoacyl-[acyl-carrier-protein] reductase (n-C12:1) (EC 1.1.1.100), no gene assigned.
- (R)-3-hydroxy-cis-dodec-5-enoyl-[acyl-carrier protein] → H2O + trans-3-cis-5-dodecenoyl-[acyl-carrier protein] in the cytosol. 3-hydroxyacyl-[acyl-carrier-protein] dehydratase (n-C12:1) (EC 4.2.1.59), no gene assigned.
- H+ + NADH + trans-3-cis-5-dodecenoyl-[acyl-carrier protein] ⇌ NAD + cis-dodec-5-enoyl-[acyl-carrier protein] in the cytosol. enoyl-[acyl-carrier-protein] reductase (NADH) (n-C12:1) (EC 1.3.1.9), encoded by JAAITA010000001_1_267.
- H+ + Malonyl-acyl-carrierprotein- + cis-dodec-5-enoyl-[acyl-carrier protein] → CO2 + ACP + 3-oxo-cis-myristol-7-eoyl-[acyl-carrier protein] in the cytosol. 3-oxoacyl-[acyl-carrier-protein] synthase (n-C14:1) (EC 2.3.1.179, 2.3.1.41), encoded by JAAITA010000001_1_295.
- H+ + NADPH + 3-oxo-cis-myristol-7-eoyl-[acyl-carrier protein] ⇌ NADP + (R)-3-hydroxy-cis-myristol-7-eoyl-[acyl-carrier protein] in the cytosol. 3-oxoacyl-[acyl-carrier-protein] reductase (n-C14:1) (EC 1.1.1.100), no gene assigned.
- (R)-3-hydroxy-cis-myristol-7-eoyl-[acyl-carrier protein] → H2O + trans-3-cis-7-myristoleoyl-[acyl-carrier protein] in the cytosol. 3-hydroxyacyl-[acyl-carrier-protein] dehydratase (n-C14:1) (EC 4.2.1.59), no gene assigned.
- H+ + NADH + trans-3-cis-7-myristoleoyl-[acyl-carrier protein] ⇌ NAD + Tetradecenoyl-ACP in the cytosol. enoyl-[acyl-carrier-protein] reductase (NADH) (n-C14:1) (EC 1.3.1.9), encoded by JAAITA010000001_1_267.
- H+ + Malonyl-acyl-carrierprotein- + Tetradecenoyl-ACP → CO2 + ACP + 3-oxo-cis-palm-9-eoyl-[acyl-carrier protein] in the cytosol. 3-oxoacyl-[acyl-carrier-protein] synthase (n-C16:1) (EC 2.3.1.179, 2.3.1.41), encoded by JAAITA010000001_1_295.
- H+ + NADPH + 3-oxo-cis-palm-9-eoyl-[acyl-carrier protein] ⇌ NADP + (R)-3-hydroxy-cis-palm-9-eoyl-[acyl-carrier protein] in the cytosol. 3-oxoacyl-[acyl-carrier-protein] reductase (n-C16:1) (EC 1.1.1.100), no gene assigned.
- (R)-3-hydroxy-cis-palm-9-eoyl-[acyl-carrier protein] → H2O + trans-3-cis-9-palmitoleoyl-[acyl-carrier protein] in the cytosol. 3-hydroxyacyl-[acyl-carrier-protein] dehydratase (n-C16:1) (EC 4.2.1.59), no gene assigned.
- H+ + NADH + trans-3-cis-9-palmitoleoyl-[acyl-carrier protein] ⇌ NAD + Hexadecenoyl-ACP in the cytosol. enoyl-[acyl-carrier-protein] reductase (NADH) (n-C16:1) (EC 1.3.1.9), encoded by JAAITA010000001_1_267.
- H+ + Malonyl-acyl-carrierprotein- + Hexadecenoyl-ACP → CO2 + ACP + 3-oxo-cis-vacc-11-enoyl-[acyl-carrier protein] in the cytosol. 3-oxoacyl-[acyl-carrier-protein] synthase (n-C18:1) (EC 2.3.1.179, 2.3.1.41), encoded by JAAITA010000001_1_295.
- H+ + NADPH + 3-oxo-cis-vacc-11-enoyl-[acyl-carrier protein] ⇌ NADP + (R)-3-hydroxy-cis-vacc-11-enoyl-[acyl-carrier protein] in the cytosol. 3-oxoacyl-[acyl-carrier-protein] reductase (n-C18:1) (EC 1.1.1.100), no gene assigned.
- (R)-3-hydroxy-cis-vacc-11-enoyl-[acyl-carrier protein] → H2O + trans-3-cis-11-vacceoyl-[acyl-carrier protein] in the cytosol. 3-hydroxyacyl-[acyl-carrier-protein] dehydratase (n-C18:1) (EC 4.2.1.59), no gene assigned.
- H+ + NADH + trans-3-cis-11-vacceoyl-[acyl-carrier protein] ⇌ NAD + Octadecenoyl-ACP in the cytosol. enoyl-[acyl-carrier-protein] reductase (NADH) (n-C18:1) (EC 1.3.1.9), encoded by JAAITA010000001_1_267.
- ATP [cytosol] + CoA [cytosol] + H+ [extracellular space] + Decanoate [extracellular space] → PPi [cytosol] + 2 H+ [cytosol] + AMP [cytosol] + Decanoyl-CoA [cytosol]. fatty-acid-CoA ligase (decanoate transport via vectoral Co-A coupling) (EC 6.2.1.2, 6.2.1.3), no gene assigned.
- ATP [cytosol] + CoA [cytosol] + H+ [extracellular space] + ddca [extracellular space] → PPi [cytosol] + 2 H+ [cytosol] + AMP [cytosol] + Lauroyl-CoA [cytosol]. fatty-acid-CoA ligase (dodecanoate transport via vectoral Co-A coupling) (EC 6.2.1.2, 6.2.1.3), no gene assigned.
- ATP [cytosol] + CoA [cytosol] + H+ [extracellular space] + Myristic acid [extracellular space] → PPi [cytosol] + 2 H+ [cytosol] + AMP [cytosol] + Myristoyl-CoA [cytosol]. fatty-acid-CoA ligase (tetradecanoate transport via vectoral Co-A coupling) (EC 6.2.1.2, 6.2.1.3), no gene assigned.
- ATP [cytosol] + CoA [cytosol] + H+ [extracellular space] + tetradecenoate [extracellular space] → PPi [cytosol] + H+ [cytosol] + AMP [cytosol] + Tetradecenoyl-CoA [cytosol]. fatty-acid-CoA ligase (tetradecenoate transport via vectoral Co-A coupling) (EC 6.2.1.2, 6.2.1.3), no gene assigned.
- ATP [cytosol] + CoA [cytosol] + H+ [extracellular space] + Palmitate [extracellular space] → PPi [cytosol] + 2 H+ [cytosol] + AMP [cytosol] + Palmitoyl-CoA [cytosol]. fatty-acid-CoA ligase (hexadecanoate transport via vectoral Co-A coupling) (EC 6.2.1.2, 6.2.1.3), no gene assigned.
- ATP [cytosol] + CoA [cytosol] + H+ [extracellular space] + hexadecenoate [extracellular space] → PPi [cytosol] + H+ [cytosol] + AMP [cytosol] + Hexadecenoyl-CoA [cytosol]. fatty-acid-CoA ligase (hexadecenoate transport via vectoral Co-A coupling) (EC 6.2.1.2, 6.2.1.3), no gene assigned.
- ATP [cytosol] + CoA [cytosol] + H+ [extracellular space] + ocdca [extracellular space] → PPi [cytosol] + 2 H+ [cytosol] + AMP [cytosol] + strcoa [cytosol]. fatty-acid-CoA ligase (octadecanoate transport via vectoral Co-A coupling) (EC 6.2.1.2, 6.2.1.3), no gene assigned.
- ATP [cytosol] + CoA [cytosol] + H+ [extracellular space] + octadecenoate [extracellular space] → PPi [cytosol] + H+ [cytosol] + AMP [cytosol] + Octadecenoyl-CoA [cytosol]. fatty-acid-CoA ligase (octadecenoate transport via vectoral Co-A coupling) (EC 6.2.1.2, 6.2.1.3), no gene assigned.
- ATP [cytosol] + CoA [cytosol] + H+ [extracellular space] + Hexanoate [extracellular space] → PPi [cytosol] + 2 H+ [cytosol] + AMP [cytosol] + Hexanoyl-CoA [cytosol]. fatty-acid-CoA ligase (hexanoate transport via vectoral Co-A coupling) (EC 6.2.1.2, 6.2.1.3), no gene assigned.
- ATP [cytosol] + CoA [cytosol] + H+ [extracellular space] + octanoate [extracellular space] → PPi [cytosol] + 2 H+ [cytosol] + AMP [cytosol] + Octanoyl-CoA [cytosol]. fatty-acid-CoA ligase (octanoate transport via vectoral Co-A coupling) (EC 6.2.1.2, 6.2.1.3), no gene assigned.
- ATP + CoA + octadecynoate → PPi + AMP + Octadecynoyl-CoA in the cytosol. fatty-acid--CoA ligase (octadecynoate) (EC 6.2.1.2, 6.2.1.3), no gene assigned.
- H2O + Octadecanoyl-ACP → H+ + ACP + ocdca in the cytosol. fatty-acyl-ACP hydrolase (EC 3.1.2.14), no gene assigned.
- ATP + CoA + Fatty acid (Iso-C16:1) ⇌ PPi + H+ + AMP + Iso-C16:1 CoA in the cytosol. fatty-acid--CoA ligase (Iso-C16:1) (EC 6.2.1.2, 6.2.1.3), no gene assigned.
- ATP + CoA + Fatty acid (Anteiso-C17:1) ⇌ PPi + H+ + AMP + Anteiso-C17:1 CoA in the cytosol. fatty-acid--CoA ligase (anteiso-C17:1) (EC 6.2.1.2, 6.2.1.3), no gene assigned.
- ATP + CoA + Fatty acid (Iso-C17:1) ⇌ PPi + H+ + AMP + Iso-C17:1 CoA in the cytosol. fatty-acid--CoA ligase (Iso-C17:1) (EC 6.2.1.2, 6.2.1.3), no gene assigned.
- ATP + CoA + fa1 → PPi + AMP + Iso-C14:0 CoA in the cytosol. fatty-acid--CoA ligase (Iso-C14:0) (EC 6.2.1.2, 6.2.1.3), no gene assigned.
- ATP + CoA + fa4 → PPi + AMP + Anteiso-C15:0 CoA in the cytosol. fatty-acid--CoA ligase (anteiso-C15:0) (EC 6.2.1.2, 6.2.1.3), no gene assigned.
- ATP + CoA + fa3 → PPi + AMP + Iso-C15:0 CoA in the cytosol. fatty-acid--CoA ligase (Iso-C15:0) (EC 6.2.1.2, 6.2.1.3), no gene assigned.
- ATP + CoA + fa6 → PPi + AMP + Iso-C16:0 CoA in the cytosol. fatty-acid--CoA ligase (Iso-C16:0) (EC 6.2.1.2, 6.2.1.3), no gene assigned.
- ATP + CoA + fa11 → PPi + AMP + Iso-C17:0 CoA in the cytosol. fatty-acid--CoA ligase (Iso-C17:0) (EC 6.2.1.2, 6.2.1.3), no gene assigned.
- ATP + CoA + Oleate → PPi + H+ + AMP + cis-octadec-9-enoyl-coa in the cytosol. acyl coa transferase (c18:1(c9)) (EC 6.2.1.2, 6.2.1.3), no gene assigned.
- 12 H+ + 8 NADPH + 4 Malonyl-acyl-carrierprotein- + Iso-C6:0 ACP → 4 H2O + 4 CO2 + 8 NADP + 4 ACP + Iso-C14:0 ACP in the cytosol. b-ketoacyl synthetase (Iso-C14:0) (EC 2.3.1.179, 2.3.1.41), encoded by JAAITA010000001_1_295.
- 12 H+ + 8 NADPH + 4 Malonyl-acyl-carrierprotein- + Iso-C7:0 ACP → 4 H2O + 4 CO2 + 8 NADP + 4 ACP + iso-C15:0 ACP in the cytosol. b-ketoacyl synthetase (Iso-C15:0) (EC 2.3.1.179, 2.3.1.41), encoded by JAAITA010000001_1_295.
- 15 H+ + 10 NADPH + 5 Malonyl-acyl-carrierprotein- + Fatty Acid (n-C5:0 ACP) → 5 H2O + 5 CO2 + 10 NADP + 5 ACP + pentadecanoyl-ACP (n-C15:0ACP) in the cytosol. b-ketoacyl synthetase (C15:0) (EC 2.3.1.179, 2.3.1.41), encoded by JAAITA010000001_1_295.
- 15 H+ + 10 NADPH + 5 Malonyl-acyl-carrierprotein- + Iso-C6:0 ACP → 5 H2O + 5 CO2 + 10 NADP + 5 ACP + Iso-C16:0 ACP in the cytosol. b-ketoacyl synthetase (Iso-C16:0) (EC 2.3.1.179, 2.3.1.41), encoded by JAAITA010000001_1_295.
- 18 H+ + 12 NADPH + 6 Malonyl-acyl-carrierprotein- + Fatty Acid (n-C5:0 ACP) → 6 H2O + 6 CO2 + 12 NADP + 6 ACP + heptadecanoyl-ACP (n-C17:0ACP) in the cytosol. b-ketoacyl synthetase (C17:0) (EC 2.3.1.179, 2.3.1.41), encoded by JAAITA010000001_1_295.

Subsystem: palmitate biosynthesis II (type II fatty acid synthase)